One subsystem of DF (cumbof/muODE), a genome-scale metabolic model of an organism or community that the file does not name: 4 reactions and 4 genes.

- 2-Oxoglutarate + L-Leucine ⇌ L-Glutamate + 4MOP in the cytosol. L-Leucine:2-oxoglutarate aminotransferase (EC 2.6.1.42), encoded by CP102279_1_1214.
- 2-Oxoglutarate + L-Valine ⇌ L-Glutamate + 3-Methyl-2-oxobutanoate in the cytosol. L-Valine:2-oxoglutarate aminotransferase (EC 2.6.1.42), encoded by CP102279_1_1214.
- 2-Oxoglutarate + L-Isoleucine ⇌ L-Glutamate + 3MOP in the cytosol. L-Isoleucine:2-oxoglutarate aminotransferase (EC 2.6.1.42), encoded by CP102279_1_1214.
- ATP + H2CO3 + Dimethylacryloyl-CoA → Phosphate + H+ + ADP + 3-Methylglutaconyl-CoA in the cytosol. 3-Methylcrotonoyl-CoA:carbon-dioxide ligase (ADP-forming) (EC 6.4.1.4), encoded by CP102279_1_2611 or CP102279_1_2625 or CP102279_1_637.

Subsystem: L-leucine degradation I